One subsystem of KBase model GCF_000331995.1, a genome-scale metabolic model of Thermoclostridium stercorarium subsp. stercorarium DSM 8532: 12 reactions and 16 genes.
The model file names no subsystems; reactions are grouped by the subsystem or pathway that their identifiers have in BiGG, VMH, KEGG or MetaCyc, so a group may be only a fragment of its pathway.

1. ATP:2-dehydro-3-deoxy-D-gluconate 6-phosphotransferase, EC 2.7.1.178, 2.7.1.45
   ATP + 2-keto-3-deoxygluconate ⇌ ADP + H+ + 2-Keto-3-deoxy-6-phosphogluconate  (cytosol)
   Genes: CST_RS11805 and CST_RS03820

2. 2-dehydro-3-deoxy-D-gluconate-6-phosphate D-glyceraldehyde-3-phosphate-lyase, EC 4.1.2.-, 4.1.2.14
   2-Keto-3-deoxy-6-phosphogluconate ⇌ Pyruvate + Glyceraldehyde3-phosphate  (cytosol)
   Genes: CST_RS03815

3. 2-deoxy-D-ribose-5-phosphate acetaldehyde-lyase (D-glyceraldehyde-3-phosphate-forming), EC 4.1.2.4
   deoxyribose-5-phosphate ⇌ Acetaldehyde + Glyceraldehyde3-phosphate  (cytosol)
   Genes: CST_RS04340

4. Sedoheptulose-7-phosphate:D-glyceraldehyde-3-phosphate glycolaldehyde transferase, EC 2.2.1.1
   Glyceraldehyde3-phosphate + Sedoheptulose7-phosphate ⇌ ribose-5-phosphate + D-Xylulose5-phosphate  (cytosol)
   Genes: (CST_RS04965 and CST_RS10680) or (CST_RS10685 and CST_RS04960)

5. D-ribose-5-phosphate aldose-ketose-isomerase, EC 5.3.1.6
   ribose-5-phosphate ⇌ D-Ribulose5-phosphate  (cytosol)
   Genes: CST_RS11985

6. D-Ribulose-5-phosphate 3-epimerase, EC 5.1.3.1
   D-Ribulose5-phosphate ⇌ D-Xylulose5-phosphate  (cytosol)
   Genes: CST_RS09630

7. ATP:D-ribose-5-phosphate diphosphotransferase, EC 2.7.6.1
   ATP + ribose-5-phosphate ⇌ AMP + H+ + PRPP  (cytosol)
   Genes: CST_RS06620 and CST_RS11690

8. D-Ribose 1,5-phosphomutase, EC 5.4.2.2, 5.4.2.7
   Ribose 1-phosphate ⇌ ribose-5-phosphate  (cytosol)
   Genes: CST_RS11090

9. 2-Deoxy-D-ribose 1-phosphate 1,5-phosphomutase, EC 5.4.2.7
   deoxyribose-1-phosphate ⇌ deoxyribose-5-phosphate  (cytosol)
   Genes: CST_RS11090

10. ATP:D-Gluconate 6-phosphotransferase, EC 2.7.1.12
   ATP + GLCN ⇌ ADP + H+ + 6-Phospho-D-gluconate  (cytosol)
   Genes: CST_RS07545

11. 6-Phospho-D-gluconate:NADP+ 2-oxidoreductase (decarboxylating), EC 1.1.1.351, 1.1.1.44
   NADP + 6-Phospho-D-gluconate → NADPH + CO2 + D-Ribulose5-phosphate  (cytosol)
   Genes: CST_RS11800

12. beta-D-Glucose-6-phosphate:NADP+ 1-oxoreductase, EC 1.1.1.49
   NADP + beta-D-Glucose 6-phosphate ⇌ NADPH + H+ + 6-phospho-D-glucono-1-5-lactone  (cytosol)
   Genes: CST_RS05815

Subsystem: Pentose phosphate pathway